EMBL GEMs Inquilinus limosus DSM 16000: Pentose phosphate pathway
Organism: Inquilinus limosus DSM 16000
13 reactions and 21 genes.
The model file names no subsystems; reactions are grouped by the subsystem or pathway that their identifiers have in BiGG, VMH, KEGG or MetaCyc, so a group may be only a fragment of its pathway.

reaction | equation | compartment | EC | gene rule | PMID
Beta-D-Glucose-6-phosphate NADP+ 1-oxoreductase | NADP+ + Beta D glucose 6 phosphate -> 6-phospho-D-glucono-1,5-lactone + H+ + NADPH | cytosol | 1.1.1.49 | WP_026873819.1 or WP_026873948.1 | -
Glucose 6-phosphate dehydrogenase | D-Glucose 6-phosphate + NADP+ <-> 6-phospho-D-glucono-1,5-lactone + H+ + NADPH | cytosol | 1.1.1.49 | WP_026873819.1 or WP_026873948.1 | -
6-phosphogluconolactonase | 6-phospho-D-glucono-1,5-lactone + H2O -> 6-Phospho-D-gluconate + H+ | cytosol | 3.1.1.31 | WP_026873949.1 or WP_034852670.1 or WP_081689190.1 | -
6-phosphogluconate dehydratase | 6-Phospho-D-gluconate -> 2-Dehydro-3-deoxy-D-gluconate 6-phosphate + H2O | cytosol | 4.2.1.12 | WP_034854019.1 | -
2-dehydro-3-deoxy-phosphogluconate aldolase | 2-Dehydro-3-deoxy-D-gluconate 6-phosphate -> Glyceraldehyde 3-phosphate + Pyruvate | cytosol | 4.1.2.55 | WP_026868591.1 | -
Transaldolase | Glyceraldehyde 3-phosphate + Sedoheptulose 7-phosphate <-> D-Erythrose 4-phosphate + D-Fructose 6-phosphate | cytosol | 2.2.1.2 | WP_026870719.1 | -
Sedoheptulose 1,7-bisphosphate D-glyceraldehyde-3-phosphate-lyase | Sedoheptulose 1,7-bisphosphate <-> Dihydroxyacetone phosphate + D-Erythrose 4-phosphate | cytosol | 4.1.2.13 | WP_026869714.1 | -
Transketolase | D-Erythrose 4-phosphate + D-Xylulose 5-phosphate <-> D-Fructose 6-phosphate + Glyceraldehyde 3-phosphate | cytosol | 2.2.1.1 | WP_081688878.1 or (WP_026870030.1 and WP_026870031.1) or (WP_026870031.1 and WP_081688510.1) | -
Transketolase | Alpha-D-Ribose 5-phosphate + D-Xylulose 5-phosphate <-> Glyceraldehyde 3-phosphate + Sedoheptulose 7-phosphate | cytosol | 2.2.1.1 | WP_081688878.1 or (WP_026870030.1 and WP_026870031.1) or (WP_026870031.1 and WP_081688510.1) | -
Phosphofructokinase (s7p) | ATP + Sedoheptulose 7-phosphate -> ADP + H+ + Sedoheptulose 1,7-bisphosphate | cytosol | 2.7.1.11 | WP_026869462.1 | -
Phosphogluconate dehydrogenase | 6-Phospho-D-gluconate + NADP+ -> CO2 + NADPH + D-Ribulose 5-phosphate | cytosol | 1.1.1.44 | WP_026869775.1 or WP_026873818.1 | -
Ribulose 5-phosphate 3-epimerase | D-Ribulose 5-phosphate <-> D-Xylulose 5-phosphate | cytosol | 5.1.3.1 | WP_026869710.1 or WP_026870782.1 | -
Ribose-5-phosphate isomerase | Alpha-D-Ribose 5-phosphate <-> D-Ribulose 5-phosphate | cytosol | 5.3.1.6 | WP_026869382.1 or WP_026870253.1 or WP_026870465.1 | -